GCA_000828055.2 (dienerlab/2026_strain_course): heme b biosynthesis I (aerobic)
Organism: an organism or community that the file does not name
8 reactions and 6 genes.

1. Uroporphyrinogen-III carboxy-lyase, EC 4.1.1.37
   4 H+ + UroporphyrinogenIII → 4 CO2 + CoproporphyrinogenIII  (cytosol)
   Genes: CP010523_2_4855

2. Coproporphyrinogen:oxygen oxidoreductase(decarboxylating), EC 1.3.3.3
   2 H+ + O2 + CoproporphyrinogenIII → 2 H2O + 2 CO2 + ProtoporphyrinogenIX  (cytosol)
   Genes: CP010523_2_1333

3. Protoporphyrinogen-IX:oxygen oxidoreductase, EC 1.3.3.4
   3 O2 + 2 ProtoporphyrinogenIX → 6 H2O + 2 Protoporphyrin  (cytosol)
   Genes: CP010523_2_4880

4. protoheme ferro-lyase (protoporphyrin-forming), EC 4.98.1.1
   Fe2+ + Protoporphyrin ⇌ 2 H+ + Heme  (cytosol)
   Genes: CP010523_2_1338 or CP010523_2_3328 or CP010523_2_3925

5. protoporphyrinogen oxidase (aerobic), EC 1.3.3.4
   1.5 O2 + ProtoporphyrinogenIX → 3 H2O + Protoporphyrin  (cytosol)
   Genes: CP010523_2_4880

6. protoporphyrinogen oxidase (anaerobic), EC 1.3.3.4
   3 Fumarate + ProtoporphyrinogenIX → Protoporphyrin + 3 Succinate  (cytosol)
   Genes: CP010523_2_4880

7. coproporphyrinogen oxidase, EC 1.3.3.3
   2 H+ + 2 O2 + CoproporphyrinogenIII → 2 CO2 + 2 H2O2 + ProtoporphyrinogenIX  (cytosol)
   Genes: CP010523_2_1333

8. Uroporphyrinogen I carboxy-lyase, EC 4.1.1.37
   4 H+ + UroporphyrinogenI → 4 CO2 + CoproporphyrinogenI  (cytosol)
   Genes: CP010523_2_4855

Genes: CP010523_2_1338, CP010523_2_3328, CP010523_2_3925, CP010523_2_4855, CP010523_2_1333, CP010523_2_4880